D-Alanine metabolism in an organism or community that the file does not name
Subsystem of model_spneumoniaeR6 (BioSystemsUM/BioISO), a genome-scale metabolic model of an organism or community that the file does not name. It holds 3 reactions and 3 genes.

1. L-Alanine<=>D-Alanine (R00401_C3_cytop), EC 5.1.1.1
   L-Alanine <-> D-Alanine  (cytoplasmic)
   Genes: alr

2. ATP+2D-Alanine=>ADP+Orthophosphate+D-Alanyl-D-alanine (R01150_C3_cytop), EC 6.3.2.4
   2 D-Alanine + ATP -> Orthophosphate + ADP + D-Alanyl-D-alanine  (cytoplasmic)
   Genes: ddl

3. D-Alanine+2-Oxoglutarate=>Pyruvate+D-Glutamate (R01148_C3_cytop), EC 2.6.1.21
   2-Oxoglutarate + D-Alanine -> Pyruvate + D-Glutamate  (cytoplasmic)
   Genes: spr1818